Pathway: Biosynthesis of various siderophores - Marinobacter sp. RI1
KEGG pathway mrx00975
Organism: Marinobacter sp. RI1 (Prokaryotes > Bacteria > other Gammaproteobacteria > Marinobacter)
Genes are placed on KEGG's reference pathway by orthology. The organism may not use every step.
Only part of this genome's gene assignments is listed here.
Class: Metabolism > Biosynthesis of other secondary metabolites

Petrobactin biosynthesis, spermidine => petrobactin (module M01060, complete in this genome)
1) 3-Dehydroshikimate => 3,4-Dihydroxybenzoate. 3-Dehydroshikimate <=> 3,4-Dihydroxybenzoate + H2O (R01627, EC 4.2.1.118). Catalysed by 3-dehydroshikimate dehydratase: asbF (MspRI1_08820).
2) 3,4-Dihydroxybenzoate => (3,4-Dihydroxybenzoyl)adenylate. ATP + 3,4-Dihydroxybenzoate <=> Diphosphate + (3,4-Dihydroxybenzoyl)adenylate (R12576, EC 6.2.1.62). Catalysed by 3,4-dihydroxybenzoate---[aryl-carrier protein] ligase: asbC (MspRI1_08850).
3) (3,4-Dihydroxybenzoyl)adenylate => 3,4-Dihydroxybenzoyl-[aryl-carrier protein]. (3,4-Dihydroxybenzoyl)adenylate + Aryl-carrier protein <=> AMP + 3,4-Dihydroxybenzoyl-[aryl-carrier protein] (R12577, EC 6.2.1.62). Catalysed by 3,4-dihydroxybenzoate---[aryl-carrier protein] ligase: asbC.
4) New starting compound: Spermidine + Citrate => N-Citryl-spermidine. Spermidine + Citrate + ATP <=> N-Citryl-spermidine + AMP + Diphosphate (R12596, EC 6.3.2.-). Catalysed by spermidine-citrate ligase: asbA (MspRI1_08870).
5) N-Citryl-spermidine => N8,N'8-Citryl-bis(spermidine). Reaction R12598.
6) N8,N'8-Citryl-bis(spermidine) => N1-(3,4-Dihydroxybenzoyl)-N8,N'8-citryl-bis(spermidine). N8,N'8-Citryl-bis(spermidine) + 3,4-Dihydroxybenzoyl-[aryl-carrier protein] <=> N1-(3,4-Dihydroxybenzoyl)-N8,N'8-citryl-bis(spermidine) + Aryl-carrier protein (R12600). Catalysed by petrobactin synthase: asbE (MspRI1_08830).
7) From the product of step 4: N-Citryl-spermidine + 3,4-Dihydroxybenzoyl-[aryl-carrier protein] => N1-(3,4-Dihydroxybenzoyl)-N8-citryl spermidine. N-Citryl-spermidine + 3,4-Dihydroxybenzoyl-[aryl-carrier protein] <=> N1-(3,4-Dihydroxybenzoyl)-N8-citryl spermidine + Aryl-carrier protein (R12597). Catalysed by petrobactin synthase: asbE.
8) N1-(3,4-Dihydroxybenzoyl)-N8-citryl spermidine => N1-(3,4-Dihydroxybenzoyl)-N8,N'8-citryl-bis(spermidine). Reaction R12599.
9) N1-(3,4-Dihydroxybenzoyl)-N8,N'8-citryl-bis(spermidine) => Petrobactin. N1-(3,4-Dihydroxybenzoyl)-N8,N'8-citryl-bis(spermidine) + 3,4-Dihydroxybenzoyl-[aryl-carrier protein] <=> Petrobactin + Aryl-carrier protein (R12601). Catalysed by petrobactin synthase: asbE.

Further reactions
Links L-Aspartate 4-semialdehyde and L-2,4-Diaminobutanoate. L-Glutamate + L-Aspartate 4-semialdehyde <=> 2-Oxoglutarate + L-2,4-Diaminobutanoate (R06977, EC 2.6.1.76). Catalysed by diaminobutyrate-2-oxoglutarate transaminase: ectB (MspRI1_03570).

Other genes on the map
MspRI1_08840: aryl carrier protein AsbD [K24111]

Modules complete in this genome
Petrobactin biosynthesis, spermidine => petrobactin (M01060)
